Cardiolipin Biosynthesis CL(10:0/16:0/20:1(13Z)/26:1(11Z)) (SMP0004507, PW005305)

Organism: Saccharomyces cerevisiae
Category: Metabolite Pathway / Metabolic

Summary
The biosynthesis of cardiolipin (CL) begins in the endoplasmic reticulum. Glycerone phosphate interacts with an NADPH resulting in the release of NADP and glycerol 3-phosphate. Glycerol 3-phosphate reacts with glycerol-3-phosphate O-acyltransferase resulting in the release of 1-acyl-sn-glycerol 3-phosphate (lysophosphatidic acid or LysoPA). The resulting compound reacts with an acyl-CoA via lysophosphatidate acyltransferase, resulting in the release of a phosphatidic acid (PA or 1,2-diacyl-sn-glycerol 3-phosphate). Phosphatidic acid is transported to the mitochondrial outer membrane. Once in, it gets transported into the mitochondrial inner membrane. The phosphatidic acid reacts with cytidine triphosphate through a phosphatidate cytidyltransferase resulting in the release of a CDP-diacylglycerol (CDP-DG). The resulting compound reacts with a glycerol 3-phosphate through a CDP-diacylglycerol-glycerol-3-phosphate 3-phosphatidyltransferase resulting in the release of cytidine monophosphate and phosphatidylglycerophosphate (PGP). PGP reacts with phosphatidylglycerophosphatase GEP4 resulting in the release of phosphatidylglycerol (PG). PG reacts with a CDP-DG through a cardiolipin synthase resulting in the release of CL and cytidine monophosphate. Cardiolipin remodelling begins with the removal of an acyl chain to form 1-monolysocardiolipin (1-MLCL) via the lipase Cld1p. This is followed by the enzyme Taz1p transferring an acyl chain from a phospholipid (e.g. phosphatidylcholine) to reform cardiolipin.

Proteins
Glycerol-3-phosphate O-acyltransferase 2 (GPT2, P36148); Glycerol-3-phosphate O-acyltransferase 1 (SCT1, P32784); acyl-CoA:lyso-phospholipid acyltransferase (ALE1, Q08548); Probable 1-acyl-sn-glycerol-3-phosphate acyltransferase (SLC1, P33333); Lipase 4 (TGL4, P36165); Lysophosphatidic acid:oleoyl-CoA acyltransferase 1 (LOA1, Q06508); Lipase 5 (TGL5, Q12043); CDP-diacylglycerol--glycerol-3-phosphate 3-phosphatidyltransferase (PGS1, P25578); Phosphatidate cytidylyltransferase, mitochondrial (TAM41, P53230); Phosphatidylglycerophosphatase GEP4, mitochondrial (GEP4, P38812); Protein UPS1, mitochondrial (UPS1, Q05776); Mitochondrial distribution and morphology protein 34 (MDM34, P53083); Phosphatidate cytidylyltransferase (CDS1, P38221); Mitochondrial distribution and morphology protein 35 (MDM35, O60200); Maintenance of mitochondrial morphology protein 1 (MMM1, P41800); Mitochondrial distribution and morphology protein 10 (MDM10, P18409); Mitochondrial distribution and morphology protein 12 (MDM12, Q92328); Cardiolipin synthase (CMP-forming) (CRD1, Q07560); lipase Cldp1 (CENPK1137D_3078, N1P9W4); transacylase Taz1p (CENPK1137D_1833, N1NWI7)

Metabolites
(2E)-Hexadecenoyl-CoA; 1-MLCL(0:0/10:0/16:0/20:1(13Z)); 1-palmitoylglycerol 3-phosphate; 2-MLCL(16:0/16:0/16:0/0:0); CDP-DG(10:0/16:0); CDP-DG(20:1(13Z)/26:1(11Z)); CL(10:0/16:0/20:1(13Z)/26:1(11Z)); Coenzyme A; Cytidine monophosphate; Cytidine triphosphate; Glycerol 3-phosphate; Glycerone phosphate; Hydrogen Ion; NADP; NADPH; PA(10:0/16:0); PG(16:0/16:0); PGP(16:0/16:0); Palmityl-CoA; Phosphate; Pyrophosphate; Water

Reactions
1. Hydrogen Ion + Glycerone phosphate + NADPH => NADP + Glycerol 3-phosphate
2. (2E)-Hexadecenoyl-CoA + Glycerol 3-phosphate => Coenzyme A + 1-palmitoylglycerol 3-phosphate; enzyme: Glycerol-3-phosphate O-acyltransferase (GPT2, SCT1)
3. Palmityl-CoA + 1-palmitoylglycerol 3-phosphate => Coenzyme A + PA(10:0/16:0); enzyme: oleoyl-CoA: lysophosphatidate acyltransferase (LOA1, ALE1, TGL4, SLC1, TGL5)
4. Transport: PA(10:0/16:0) [Mitochondrial Outer Membrane] => PA(10:0/16:0) [Inner Membrane]; transporter: Ups1/Mdm35p heterodimer (UPS1, MDM35)
5. Transport: PA(10:0/16:0) [Endoplasmic Reticulum] => PA(10:0/16:0) [Mitochondrial Outer Membrane]; transporter: ERMES COMPLEX (MMM1, MDM12, MDM10, MDM34)
6. PA(10:0/16:0) + Cytidine triphosphate + Hydrogen Ion => CDP-DG(10:0/16:0) + Pyrophosphate; enzyme: Phosphatidate cytidylyltransferase (CDS1, TAM41); EC 2.7.7.41
7. CDP-DG(10:0/16:0) + Glycerol 3-phosphate => Cytidine monophosphate + PGP(16:0/16:0) + Hydrogen Ion; enzyme: CDP-diacylglycerol--glycerol-3-phosphate 3-phosphatidyltransferase (PGS1); EC 2.7.8.5
8. Water + PGP(16:0/16:0) => PG(16:0/16:0) + Phosphate; enzyme: Phosphatidylglycerophosphatase GEP4, mitochondrial (GEP4); EC 3.1.3.27
9. PG(16:0/16:0) + CDP-DG(20:1(13Z)/26:1(11Z)) => Cytidine monophosphate + Hydrogen Ion + CL(10:0/16:0/20:1(13Z)/26:1(11Z)); enzyme: Cardiolipin synthase (CMP-forming) (CRD1); EC 2.7.8.41
10. CL(10:0/16:0/20:1(13Z)/26:1(11Z)) => CL(10:0/16:0/20:1(13Z)/26:1(11Z)) (the change is not specified)
11. CL(10:0/16:0/20:1(13Z)/26:1(11Z)) => 1-MLCL(0:0/10:0/16:0/20:1(13Z)); enzyme: lipase Cldp1 (CENPK1137D_3078)
12. 1-MLCL(0:0/10:0/16:0/20:1(13Z)) => 2-MLCL(16:0/16:0/16:0/0:0)
13. 2-MLCL(16:0/16:0/16:0/0:0) => 2-MLCL(16:0/16:0/16:0/0:0) (the change is not specified)
14. 2-MLCL(16:0/16:0/16:0/0:0) => CL(10:0/16:0/20:1(13Z)/26:1(11Z)); enzyme: transacylase Taz1p (CENPK1137D_1833)

References
PMID 8196651, PMID 7961476, PMID 15210723, PMID 7476212, PMID 8789261, PMID 9169874, PMID 11544256, PMID 8196765, PMID 24374639, PMID 7608137, PMID 1332308, PMID 8972579, PMID 8203164